Ubiquinone synthesis in Homo sapiens
Subsystem of mitomodels (opencobra/cobratoolbox), a genome-scale metabolic model of Homo sapiens. It holds 14 reactions and 4 genes.

- H+ + NADH + 3-(4-hydroxyphenyl)pyruvate => NAD+ + 3-(4-hydroxyphenyl)lactate in the mitochondrion. 3-(4-hydroxyphenyl-)lactate formation (EC 1.1.1.222, 1.1.1.237), no gene assigned. PMID 11583838, 12232327. IT reaction involved in formation of 4-hydroxybenzoate from tyrosine.
- 3-(4-hydroxyphenyl)lactate => H2O + trans-4-coumarate in the mitochondrion. 4-hydroxycinnamate formation (EC 4.2.1.-), no gene assigned. PMID 11583838, 12232327. IT reaction involved in formation of 4-hydroxybenzoate from tyrosine.
- CoA + ATP + trans-4-coumarate => 4-coumaroyl-CoA(4-) + AMP + Diphosphate in the mitochondrion. p-coumaroyl-CoA formation (EC 6.2.1.12), no gene assigned. PMID 11583838, 12232327. IT reaction involved in formation of 4-hydroxybenzoate from tyrosine. (EC 6.2.1.12) .
- H2O + CoA + NAD+ + 4-coumaroyl-CoA(4-) => H+ + NADH + 4-hydroxybenoyl-CoA + Acetyl-CoA in the mitochondrion. 4-hydroxybenzoyl-CoA formation, no gene assigned. PMID 11583838, 12232327. IT reaction involved in formation of 4-hydroxybenzoate from tyrosine.
- H2O + 4-hydroxybenoyl-CoA => H+ + CoA + 4-hydroxybenzoate in the mitochondrion. 4-hydroxybenzoate formation (EC 3.1.2.23), no gene assigned. PMID 11583838, 12232327. IT reaction involved in formation of 4-hydroxybenzoate from tyrosine.
- 4-hydroxybenzoate + all trans Decaprenyl diphosphate => 3-Decaprenyl-4-hydroxybenzoate + Diphosphate in the mitochondrion. Hydroxybenzoate Decaprenyltransferase (EC 2.5.1.39), encoded by COQ2. PMID 15153069, 1965190, 7380842. Used to make Ubiquinone-10 EC 2.5.1.- IT
- H+ + O2 + NADH + 3-Decaprenyl-4-hydroxybenzoate => H2O + NAD+ + 3-Decaprenyl-4,5-dihdydroxybenzoate in the mitochondrion. Hydroxylation of 3-Decaprenyl-4-hydroxybenzoate (NADH), no gene assigned. PMID 11051212. Used to make Ubiquinone-10 enzyme has not been identified yet. IT
- 3-Decaprenyl-4,5-dihdydroxybenzoate + S-Adenosyl-L-methionine => H+ + S-Adenosyl-L-homocysteine + 3-Decaprenyl-4-hydroxy-5-methoxybenzoate in the mitochondrion. dihydroxydecaprenylbenzoate methyltransferase (EC 2.1.1.114), encoded by COQ3. PMID 10777520, 1965190, 7380842. Used to make Ubiquinone-10 EC  2.1.1.114 IT
- H+ + 3-Decaprenyl-4-hydroxy-5-methoxybenzoate => CO2 + 2-Decaprenyl-6-methoxyphenol in the mitochondrion. 3-Decaprenyl-4-hydroxy-5-methoxybenzoate  decarboxylation (EC 4.1.1), no gene assigned. PMID 11051212, 7380842. enzyme has not been identified yet IT
- O2 + 2-Decaprenyl-6-methoxyphenol => H2O + 2-decaprenyl-6-methoxy-1,4-benzoquinone in the mitochondrion. Ubiquinone biosynthesis monooxgenase COQ6, encoded by (COQ6) or (COQ6). PMID 11051212, 1965190, 7380842. _1.13.12.- IT
- S-Adenosyl-L-methionine + 2-decaprenyl-6-methoxy-1,4-benzoquinone => H+ + S-Adenosyl-L-homocysteine + 2-decaprenyl-6-methoxy-3-methyl-1,4-benzoquinone in the mitochondrion. Ubiquinone biosynthesis methyltransferase COQ5, no gene assigned. PMID 10777520, 1965190, 7380842.
- H+ + NADPH + O2 + 2-decaprenyl-6-methoxy-3-methyl-1,4-benzoquinone => H2O + NADP+ + 2-decaprenyl-5-hydroxy-6-methoxy-3-methyl-1,4-benzoquinone in the mitochondrion. Ubiquinone biosynthesis COQ7, encoded by COQ7. PMID 11051212, 1965190, 7380842. _1.14.13.- IT
- S-Adenosyl-L-methionine + 2-decaprenyl-5-hydroxy-6-methoxy-3-methyl-1,4-benzoquinone => H+ + S-Adenosyl-L-homocysteine + ubiquinone-10 in the mitochondrion. methyltransferase COQ3, encoded by COQ3. PMID 10777520, 11051212, 1965190, 7380842. _2.1.1.114 IT
- H+ + NADPH + O2 + 3-Decaprenyl-4-hydroxybenzoate => H2O + NADP+ + 3-Decaprenyl-4,5-dihdydroxybenzoate in the mitochondrion. Hydroxylation of 3-Decaprenyl-4-hydroxybenzoate (NADPH), no gene assigned. PMID 11051212. Used to make Ubiquinone-10 enzyme has not been identified yet. IT